Erwinia_amylovora_CFBP1430_SEED_model (roschlec/phdproject): beta-Alanine metabolism
Organism: Erwinia amylovora CFBP1430
8 reactions and 22 genes.
The model file names no subsystems; reactions are grouped by the subsystem or pathway that their identifiers have in BiGG, VMH, KEGG or MetaCyc, so a group may be only a fragment of its pathway.

1. N-Acetyl-beta-alanine amidohydrolase, EC 3.5.1.21
   H2O + N-Acetyl-beta-alanine ⇌ Acetate + beta-Alanine  (cytosol_0)
   Genes: fig|665029.12.peg.4885 or fig|665029.12.peg.1131

2. 3 aminopropanal NAD oxidoreductase, EC 1.2.1.-, 1.2.1.19, 1.2.1.3
   NADH + 2 H+ + beta-Alanine ⇌ H2O + NAD + 3-Aminopropanal  (cytosol_0)
   Genes: fig|665029.12.peg.5845 or fig|665029.12.peg.2091

3. Pantoate beta alanine ligase AMP forming, EC 6.3.2.1
   ATP + beta-Alanine + Pantoate → PPi + AMP + 2 H+ + PAN  (cytosol_0)
   Genes: fig|665029.12.peg.6537 or fig|665029.12.peg.6921 or fig|665029.12.peg.3167 or fig|665029.12.peg.2783

4. 3-Hydroxypropionyl-CoA hydro-lyase, EC 4.2.1.116, 4.2.1.17
   3-Hydroxypropanoyl-CoA ⇌ H2O + Acrylyl-CoA  (cytosol_0)
   Genes: fig|665029.12.peg.3977 or fig|665029.12.peg.2814 or fig|665029.12.peg.6175 or fig|665029.12.peg.223 or fig|665029.12.peg.2421 or fig|665029.12.peg.6568

5. beta alanyl CoA ammonia lyase acryloyl CoA forming, EC 4.3.1.6
   beta-Alanyl-CoA ⇌ NH3 + Acrylyl-CoA  (cytosol_0)
   Genes: fig|665029.12.peg.3901 or fig|665029.12.peg.147

6. 3-hydroxypropanoate:NAD+ oxidoreductase, EC 1.1.1.59
   NAD + Hydracrylic acid ⇌ NADH + H+ + 3-Oxopropanoate  (cytosol_0)
   Genes: fig|665029.12.peg.1734 or fig|665029.12.peg.5488

7. 3 Oxopropanoate NAD oxidoreductase decarboxylating CoA acetylating, EC 1.2.1.18, 1.2.1.27
   NAD + CoA + 3-Oxopropanoate ⇌ NADH + CO2 + Acetyl-CoA  (cytosol_0)
   Genes: fig|665029.12.peg.3482 or fig|665029.12.peg.7236

8. L aspartate 1 carboxy lyase beta alanine forming, EC 4.1.1.11, 4.1.1.15
   L-Aspartate + H+ → CO2 + beta-Alanine  (cytosol_0)
   Genes: fig|665029.12.peg.6538 or fig|665029.12.peg.2784

Genes: fig|665029.12.peg.3482, fig|665029.12.peg.7236, fig|665029.12.peg.4885, fig|665029.12.peg.1131, fig|665029.12.peg.3977, fig|665029.12.peg.2814, fig|665029.12.peg.6175, fig|665029.12.peg.223, fig|665029.12.peg.2421, fig|665029.12.peg.6568, fig|665029.12.peg.3901, fig|665029.12.peg.147, fig|665029.12.peg.1734, fig|665029.12.peg.5488, fig|665029.12.peg.6538, fig|665029.12.peg.2784, fig|665029.12.peg.5845, fig|665029.12.peg.2091, fig|665029.12.peg.6537, fig|665029.12.peg.6921, fig|665029.12.peg.3167, fig|665029.12.peg.2783